KBase model GCF_000757785.1: Cofactor and Prosthetic Group Biosynthesis
Organism: Pluralibacter gergoviae
7 reactions and 9 genes.
The model file names no subsystems; reactions are grouped by the subsystem or pathway that their identifiers have in BiGG, VMH, KEGG or MetaCyc, so a group may be only a fragment of its pathway.

1. Biotin synthase, EC 2.8.1.6
   S-Adenosyl-L-methionine + S + Dethiobiotin → L-Methionine + H+ + BIOT + 5'-Deoxyadenosine  (cytosol)
   Genes: LG71_RS20480

2. Biotin sulfoxide reductase
   NADH + H+ + d-biotin d-sulfoxide ⇌ H2O + NAD + BIOT  (cytosol)
   Genes: LG71_RS01960

3. 2C-methyl-D-erythritol 2,4 cyclodiphosphate dehydratase
   NADH + H+ + 2-C-methyl-D-erythritol2-4-cyclodiphosphate → H2O + NAD + 1-Hydroxy-2-methyl-2-butenyl 4-diphosphate  (cytosol)
   Genes: LG71_RS10750

4. protoporphyrinogen oxidase (anaerobic), EC 1.3.3.4
   3 Fumarate + ProtoporphyrinogenIX ⇌ 3 Succinate + Protoporphyrin  (cytosol)
   Genes: LG71_RS05185

5. thiazole phosphate synthesis
   ATP + L-Tyrosine + L-Cysteine + 1-deoxy-D-xylulose5-phosphate → H2O + CO2 + PPi + AMP + L-Alanine + 2 H+ + 4-Methyl-5--2-phosphoethyl-thiazole + 4-Hydroxy-benzylalcohol  (cytosol)
   Genes: LG71_RS01810 and LG71_RS01815 and LG71_RS01820 and LG71_RS15260

6. Cobalt-precorrin-2 C(20)-methyltransferase, EC 2.1.1.151
   S-Adenosyl-L-methionine + 2 H+ + Cobalt-precorrin 2 ⇌ S-Adenosyl-homocysteine + Cobalt-precorrin 3  (cytosol)
   Genes: LG71_RS20150

7. S-adenosylmethione:2-demethylmenaquinone methyltransferase
   S-Adenosyl-L-methionine + 2-Demethylmenaquinone 8 → S-Adenosyl-homocysteine + H+ + Menaquinone 8  (cytosol)

Genes: LG71_RS20480, LG71_RS10750, LG71_RS05185, LG71_RS01810, LG71_RS01815, LG71_RS01820, LG71_RS15260, LG71_RS01960, LG71_RS20150